Reactions with no subsystem in an organism or community that the file does not name
Subsystem of E. coli iJR904 (bioasp/meneco-pp), a genome-scale metabolic model of an organism or community that the file does not name. It holds 15 reactions.

1. ACCOACr
   Acetyl-CoA + ATP C10H12N5O13P3 + Bicarbonate ⇌ ADP C10H12N5O10P2 + Malonyl CoA C24H33N7O19P3S + H+ + Phosphate  (cytosol)

2. ALARi
   ala-L → ala-D  (cytosol)

3. ALDD19x
   H2O + NAD+ + Phenylacetaldehyde → 2 H+ + Phenylacetic acid + NADH  (cytosol)

4. AMANAPE
   N-Acetyl-D-mannosamine 6-phosphate → N-Acetyl-D-glucosamine 6-phosphate  (cytosol)

5. DBTSr
   ATP C10H12N5O13P3 + CO2 + 7,8-Diaminononanoate ⇌ ADP C10H12N5O10P2 + 3 H+ + Phosphate + Dethiobiotin  (cytosol)

6. DHQD
   3-Dehydroquinate ⇌ H2O + 3-Dehydroshikimate  (cytosol)

7. IPDDIi
   Isopentenyl diphosphate → Dimethylallyl diphosphate  (cytosol)

8. KARA1i
   (S)-2-Acetolactate + H+ + NADPH → (R)-2,3-Dihydroxy-3-methylbutanoate + NADP+  (cytosol)

9. KARA2i
   (S)-2-Aceto-2-hydroxybutanoate + H+ + NADPH → NADP+ + (R)-2,3-Dihydroxy-3-methylpentanoate  (cytosol)

10. LCAD
   H2O + lald-L + NAD+ ⇌ 2 H+ + lac-L + NADH  (cytosol)

11. NNAT
   ATP C10H12N5O13P3 + H+ + Nicotinate D-ribonucleotide → Deamino-NAD+ + Diphosphate  (cytosol)

12. PRMICIi
   1-(5-Phosphoribosyl)-5-[(5-phosphoribosylamino)methylideneamino]imidazole-4-carboxamide → 5-[(5-phospho-1-deoxyribulos-1-ylamino)methylideneamino]-1-(5-phosphoribosyl)imidazole-4-carboxamide  (cytosol)

13. UAG2Ei
   UDP-N-acetyl-D-glucosamine → UDP-N-acetyl-D-mannosamine  (cytosol)

14. VPAMT
   3-Methyl-2-oxobutanoate + ala-L → Pyruvate + val-L  (cytosol)

15. XYLI2i
   D-Fructose → glc-D  (cytosol)